Purine synthesis in Prevotella veroralis DSM 19559
Subsystem of AGORA2 Prevotella veroralis DSM 19559, a genome-scale metabolic model of Prevotella veroralis DSM 19559, version 2.01. It holds 12 reactions and 10 genes.
Reactions are grouped by the subsystem they have in other AGORA2 strains.

1. adenylsuccinate lyase, EC 4.3.2.2
   N6-(1,2-Dicarboxyethyl)-AMP ⇌ AMP + Fumarate  (cytoplasm)
   Genes: 1122993.3.peg.422

2. adenylosuccinate lyase, EC 4.3.2.2
   (S)-2-[5-Amino-1-(5-phospho-D-ribosyl)imidazole-4-carboxamido]succinate ⇌ 5-Amino-1-(5-Phospho-D-ribosyl)imidazole-4-carboxamide + Fumarate  (cytoplasm)
   Genes: 1122993.3.peg.422

3. Phosphoribosylaminoimidazolecarboxamide Formyltransferase, EC 2.1.2.3
   10-Formyltetrahydrofolate + 5-Amino-1-(5-Phospho-D-ribosyl)imidazole-4-carboxamide ⇌ 5-Formamido-1-(5-phospho-D-ribosyl)imidazole-4-carboxamide + 5,6,7,8-Tetrahydrofolate  (cytoplasm)
   Genes: 1122993.3.1664_12.peg

4. IMP Cyclohydrolase, EC 2.1.2.3, 3.5.4.10
   H2O + IMP ⇌ 5-Formamido-1-(5-phospho-D-ribosyl)imidazole-4-carboxamide  (cytoplasm)
   Genes: 1122993.3.1664_12.peg

5. Glutamine Phosphoribosyldiphosphate Amidotransferase, EC 2.4.2.14
   L-glutamine + H2O + 5-Phospho-alpha-D-ribose 1-diphosphate → L-glutamate + Diphosphate + 5-Phospho-beta-D-ribosylamine  (cytoplasm)
   Genes: 1122993.3.1882.peg

6. phosphoribosylglycinamide synthetase, EC 6.3.4.13
   ATP + Glycine + 5-Phospho-beta-D-ribosylamine → ADP + N1-(5-Phospho-D-ribosyl)glycinamide + H+ + phosphate  (cytoplasm)
   Genes: 1122993.3.1784.peg

7. phosphoribosylglycinamide formyltransferase, irreversible, EC 2.1.2.2
   10-Formyltetrahydrofolate + N1-(5-Phospho-D-ribosyl)glycinamide → N2-Formyl-N1-(5-phospho-D-ribosyl)glycinamide + H+ + 5,6,7,8-Tetrahydrofolate  (cytoplasm)
   Genes: 1122993.3.1773_4.peg

8. Phosphoribosylformylglycinamidine Synthase, EC 6.3.5.3
   ATP + N2-Formyl-N1-(5-phospho-D-ribosyl)glycinamide + L-glutamine + H2O → ADP + 2-(Formamido)-N1-(5-phospho-D-ribosyl)acetamidine + L-glutamate + H+ + phosphate  (cytoplasm)
   Genes: 1122993.3.1156_5_6.peg or 1122993.3.1156_5_6.peg

9. phosphoribosylaminoimidazole synthase, EC 6.3.3.1
   ATP + 2-(Formamido)-N1-(5-phospho-D-ribosyl)acetamidine → ADP + 5-amino-1-(5-phospho-D-ribosyl)imidazole + 2 H+ + phosphate  (cytoplasm)
   Genes: 1122993.3.2177_8.peg

10. Phosphoribosylaminoimidazole carboxylase, EC 4.1.1.21
   5-amino-1-(5-phospho-D-ribosyl)imidazole + ATP + Bicarbonate → 5-amino-1-(5-phospho-D-ribosyl)imidazole-4-carboxylate + ADP + H+ + phosphate  (cytoplasm)
   Genes: 1122993.3.939_22.peg

11. phosphoribosylaminoimidazolesuccinocarboxamide synthase, EC 6.3.2.6
   5-amino-1-(5-phospho-D-ribosyl)imidazole-4-carboxylate + L-aspartate + ATP → (S)-2-[5-Amino-1-(5-phospho-D-ribosyl)imidazole-4-carboxamido]succinate + ADP + H+ + phosphate  (cytoplasm)
   Genes: 1122993.3.2180_10.peg

12. GAR transformylase-T, EC 2.1.2.-
   ATP + Formate + N1-(5-Phospho-D-ribosyl)glycinamide → ADP + N2-Formyl-N1-(5-phospho-D-ribosyl)glycinamide + H+ + phosphate  (cytoplasm)
   Genes: g.29670.CDS.1688